One subsystem of 1759399.3 (emmamglass/PATHGENN), a genome-scale metabolic model of Streptococcus sp. A12: 19 reactions and 31 genes.
The model file names no subsystems; reactions are grouped by the subsystem or pathway that their identifiers have in BiGG, VMH, KEGG or MetaCyc, so a group may be only a fragment of its pathway.
Gene identifiers with a prefix, such as sst:SSUST3_1068, appear to be sequence matches in KEGG and can belong to other species.

1. Protein-N(pai)-phosphohistidine:sugar N(pai)-phosphotransferase, EC 2.7.1.69
   beta-Lactose + Protein N-pros-phosphohistidine <=> Lactose-6-phosphate + Protein histidine  (cytosol)
   Genes: sst:SSUST3_1068 or stra:ATM98_08455 or stra:ATM98_08460 or sga:GALLO_0187 or sscu:CEP64_06365

2. Lactose 6-phosphate 6-phosphogalactohydrolase, EC 3.2.1.85
   H2O + Lactose-6-phosphate <=> beta-D-Glucose + 6-Phospho-D-galactose  (cytosol)
   Genes: stra:ATM98_08465

3. D-Galactose 6-phosphate ketol-isomerase, EC 5.3.1.26
   6-Phospho-D-galactose <=> D-Tagatose 6-phosphate  (cytosol)
   Genes: sig:N596_00820 or sig:N596_00815 or stra:ATM98_08430 or stra:ATM98_08435

4. CTP:D-Tagatose 6-phosphate 1-phosphotransferase, EC 2.7.1.11
   D-Tagatose 6-phosphate + CTP <=> D-Tagatose 1,6-biphosphate + H+ + CDP  (cytosol)
   Genes: stra:ATM98_01355

5. ITP:D-Tagatose 6-phosphate 1-phosphotransferase, EC 2.7.1.11
   ITP + D-Tagatose 6-phosphate <=> IDP + H+ + D-Tagatose 1,6-biphosphate  (cytosol)
   Genes: stra:ATM98_01355

6. UTP:D-Tagatose 6-phosphate 1-phosphotransferase, EC 2.7.1.11
   UTP + D-Tagatose 6-phosphate <=> UDP + H+ + D-Tagatose 1,6-biphosphate  (cytosol)
   Genes: stra:ATM98_01355

7. ATP:D-tagatose-6-phosphate 1-phosphotransferase, EC 2.7.1.11, 2.7.1.144, 2.7.1.56
   ATP + D-Tagatose 6-phosphate <=> ADP + H+ + D-Tagatose 1,6-biphosphate  (cytosol)
   Genes: stra:ATM98_01355 or stra:ATM98_08440 or sig:N596_00825

8. D-Tagatose 1,6-Bisphosphate D-Glyceraldehyde-3-Phosphate-Lyase (Glycerone-Phosphate-Forming), EC 4.1.2.40
   D-Tagatose 1,6-biphosphate <=> Glycerone-phosphate + Glyceraldehyde3-phosphate  (cytosol)
   Genes: stra:ATM98_00915 or sus:Acid_1436 or stra:ATM98_08445

9. Protein-N(pai)-phosphohistidine:N-Acetyl-D-galactosamine N(pai)-phosphotransferase, EC 2.7.1.69
   N-Acetyl-beta-D-galactosamine + Protein N-pros-phosphohistidine <=> N-Acetyl-D-galactosamine 6-phosphate + Protein histidine  (cytosol)
   Genes: stra:ATM98_08060

10. Protein-N(Pai)-Phosphohistidine:D-Galactosamine N(Pai)-Phosphotransferase, EC 2.7.1.69
   D-Chondrosamine + Protein N-pros-phosphohistidine <=> D-Galactosamine 6-phosphate + Protein histidine  (cytosol)
   Genes: stra:ATM98_08060

11. Protein-N(pai)-phosphohistidine:sugar N(pai)-phosphotransferase, EC 2.7.1.69
   Dulcose + Protein N-pros-phosphohistidine <=> Galactitol 1-phosphate + Protein histidine  (cytosol)
   Genes: laca:LAC1533_1953 or ljo:LJ_0125 or eav:EH197_02780

12. Lactose galactohydrolase, EC 3.2.1.108
   H2O + beta-Lactose <=> beta D-Galactose + ALPHA-D-GLUCOSE  (cytosol)
   Genes: stra:ATM98_06370

13. Sucrose Alpha-Glucohydrolase, EC 3.2.1.10, 3.2.1.20, 3.2.1.26
   Sucrose + H2O <=> D-Fructose + ALPHA-D-GLUCOSE  (cytosol)
   Genes: stra:ATM98_05690 or stra:ATM98_05110 or cbe:Cbei_0735

14. Stachyose Fructohydrolase, EC 3.2.1.26
   Stachyose + H2O <=> Manninotriose + D-Fructose  (cytosol)
   Genes: stra:ATM98_05110

15. Raffinose Fructohydrolase, EC 3.2.1.26
   Melitose + H2O <=> Melibiose + D-Fructose  (cytosol)
   Genes: stra:ATM98_05110

16. 4-epimerase, EC 5.1.3.2
   UDP-glucose <=> UDP-galactose  (cytosol)
   Genes: stra:ATM98_03485 or mtu:Rv0806c or stra:ATM98_01570

17. UDP-D-galactopyranose furanomutase, EC 5.4.99.9
   UDP-galactose <=> UDP-D-galacto-1,4-furanose  (cytosol)
   Genes: stra:ATM98_06445

18. UDPglucose:alpha-D-galactose-1-phosphate uridylyltransferase, EC 2.7.7.12
   UDP-glucose + D-Galactose 1-phosphate <=> UDP-galactose + Glucose-1-phosphate  (cytosol)
   Genes: stra:ATM98_01565 or vao:FA707_01720

19. ATP:D-galactose 1-phosphotransferase, EC 2.7.1.6
   ATP + Galactose <=> D-Galactose 1-phosphate + ADP + H+  (cytosol)
   Genes: stra:ATM98_01560

Genes: stra:ATM98_06445, sst:SSUST3_1068, stra:ATM98_08455, stra:ATM98_08460, sga:GALLO_0187, sscu:CEP64_06365, stra:ATM98_06370, stra:ATM98_03485, mtu:Rv0806c, stra:ATM98_01570, stra:ATM98_01355, stra:ATM98_08440, sig:N596_00825, sig:N596_00820, sig:N596_00815, stra:ATM98_08430, stra:ATM98_08435, stra:ATM98_01560, stra:ATM98_01565, vao:FA707_01720, stra:ATM98_08060, stra:ATM98_05690, stra:ATM98_05110, cbe:Cbei_0735, laca:LAC1533_1953, ljo:LJ_0125, eav:EH197_02780, stra:ATM98_08465, stra:ATM98_00915, sus:Acid_1436, stra:ATM98_08445

Subsystem: Galactose metabolism